Nucleotides and nucleic acids in Advenella mimigardefordensis DPN7
Subsystem of EMBL GEMs Advenella mimigardefordensis DPN7, a genome-scale metabolic model of Advenella mimigardefordensis DPN7. It holds 3 reactions.
The model file names no subsystems; reactions are grouped by the subsystem or pathway that their identifiers have in BiGG, VMH, KEGG or MetaCyc, so a group may be only a fragment of its pathway.

- ATP + Deoxycytidine -> ADP + DCMP + H+ in the cytosol. Deoxycytidine kinase (EC 2.7.1.145, 2.7.1.213, 2.7.1.74), no gene assigned.
- ATP + Deoxyinosine -> ADP + DIMP in the cytosol. Deoxyinosine kinase, no gene assigned.
- 2 H2O + O2 + Urate -> Allantoin + CO2 + Hydrogen peroxide in the cytosol. Uricase (EC 1.7.3.3), no gene assigned.